Pyrimidine metabolism in Streptococcus gallolyticus (strain ATCC 43143 / F-1867)
Subsystem of Path2Models BMID000000142072, a genome-scale metabolic model of Streptococcus gallolyticus (strain ATCC 43143 / F-1867). It holds 58 reactions and 42 genes.
The model assigns no subsystems; reactions are grouped by the KEGG pathway of their KEGG reaction, so a group may be only a fragment of its pathway. Arrows are two-way because the pipeline did not curate directions.

reaction | equation | compartment | EC | gene rule | PMID
ATP:UMP phosphotransferase | UDP + ADP ⇌ ATP + UMP(2-) | intracellular | 2.7.4.14, 2.7.4.22, 2.7.4.25, 2.7.4.4 | SGGB_1655 or SGGB_1357 | -
UMP:diphosphate phospho-alpha-D-ribosyltransferase | uracil + 5-phosphoribosyl diphosphate ⇌ diphosphate(3-) + UMP(2-) | intracellular | 2.4.2.9 | SGGB_1332 or SGGB_1753 | -
Orotidine-5'-phosphate:diphosphate phospho-alpha-D-ribosyl-transferase | orotate + 5-phosphoribosyl diphosphate ⇌ diphosphate(3-) + orotidine 5'-phosphate(3-) | intracellular | 2.4.2.10 | SGGB_0959 | -
orotidine-5'-phosphate carboxy-lyase (UMP-forming) | H(+) + orotidine 5'-phosphate(3-) ⇌ CO(2) + UMP(2-) | intracellular | 4.1.1.23 | SGGB_0957 | -
ATP:uridine 5'-phosphotransferase | H(+) + ADP + UMP(2-) ⇌ uridine + ATP | intracellular | 2.7.1.48 | SGGB_0733 | -
UTP:uridine 5'-phosphotransferase | 2 H(+) + UDP + UMP(2-) ⇌ UTP (3-) + uridine | intracellular | 2.7.1.48 | SGGB_0733 | -
GTP:uridine 5'-phosphotransferase | H(+) + uridine + GTP ⇌ H(+) + GDP(2-) + UMP(2-) | intracellular | 2.7.1.48 | SGGB_0733 | -
GTP:cytidine 5'-phosphotransferase | H(+) + cytidine + GTP ⇌ H(+) + GDP(2-) + CMP | intracellular | 2.7.1.-, 2.7.1.48 | SGGB_0733 | -
ITP:uridine 5'-phosphotransferase | 2 H(+) + UMP(2-) + IDP ⇌ uridine + ITP(3-) | intracellular | 2.7.1.48 | SGGB_0733 | -
ITP:cytidine 5'-phosphotransferase | 2 H(+) + CMP + IDP ⇌ cytidine + ITP(3-) | intracellular | 2.7.1.48 | SGGB_0733 | -
ATP:cytidine 5'-phosphotransferase | H(+) + CMP + ADP ⇌ ATP + cytidine | intracellular | 2.7.1.-, 2.7.1.48, 2.7.1.76 | SGGB_0733 | -
UTP:cytidine 5'-phosphotransferase | 2 H(+) + UDP + CMP ⇌ UTP (3-) + cytidine | intracellular | 2.7.1.48 | SGGB_0733 | -
dATP:cytidine 5'-phosphotransferase | H(+) + CMP + dADP ⇌ dATP + cytidine | intracellular | 2.7.1.48 | SGGB_0733 | -
dGTP:cytidine 5'-phosphotransferase | 2 H(+) + CMP + dGDP ⇌ cytidine + dGTP(3-) | intracellular | 2.7.1.48 | SGGB_0733 | -
dTTP:cytidine 5'-phosphotransferase | 2 H(+) + dTDP + CMP ⇌ cytidine + dTTP(3-) | intracellular | 2.7.1.48 | SGGB_0733 | -
dCTP:cytidine 5'-phosphotransferase | 2 H(+) + CMP + dCDP ⇌ cytidine + dCTP(3-) | intracellular | 2.7.1.48 | SGGB_0733 | -
dUTP:cytidine 5'-phosphotransferase | 2 H(+) + CMP + dUDP ⇌ cytidine + dUTP(3-) | intracellular | 2.7.1.48 | SGGB_0733 | -
dUTP:uridine 5'-phosphotransferase | 2 H(+) + dUDP + UMP(2-) ⇌ uridine + dUTP(3-) | intracellular | 2.7.1.48 | SGGB_0733 | -
2'-Deoxyuridine 5'-triphosphate:oxydized-thioredoxin 2'-oxidoreductase | thioredoxin disulfide + H2O + dUTP(3-) ⇌ UTP (3-) + thioredoxin | intracellular | 1.17.4.2 | SGGB_2217 | -
2'-Deoxyuridine 5'-diphosphate:oxidized-thioredoxin 2'-oxidoreductase | thioredoxin + UDP ⇌ thioredoxin disulfide + H2O + dUDP | intracellular | 1.17.4.1 | SGGB_0685 or SGGB_0686 | -
ATP:dUDP phosphotransferase | H(+) + ATP + dUDP ⇌ dUTP(3-) + ADP | intracellular | 2.7.4.6 | SGGB_1432 | -
dUTP nucleotidohydrolase | H2O + dUTP(3-) ⇌ H(+) + diphosphate(3-) + dUMP | intracellular | 3.6.1.19, 3.6.1.23 | SGGB_2072 or SGGB_1793 | -
dCMP aminohydrolase | H(+) + H2O + dCMP(2-) ⇌ NH4(+) + dUMP | intracellular | 3.5.4.12, 3.5.4.14 | SGGB_1884 | -
ATP:dUMP phosphotransferase | dUDP + ADP ⇌ dUMP + ATP | intracellular | 2.7.4.14, 2.7.4.22, 2.7.4.25, 2.7.4.4, 2.7.4.9, 2.7.4.- | SGGB_1741 | -
ATP:deoxyuridine 5'-phosphotransferase | H(+) + dUMP + ADP ⇌ ATP + 2'-deoxyuridine | intracellular | 2.7.1.21, 2.7.1.76 | SGGB_1024 | -
deoxyuridine:orthophosphate 2-deoxy-D-ribosyltransferase | 2'-deoxyuridine + phosphate ⇌ uracil + 2-deoxy-alpha-D-ribose 1-phosphate(2-) | intracellular | 2.4.2.1, 2.4.2.2, 2.4.2.23, 2.4.2.4 | SGGB_0922 or SGGB_0925 | -
5,10-Methylenetetrahydrofolate:dUMP C-methyltransferase | (6R)-5,10-methylenetetrahydrofolate + dUMP ⇌ dTMP + dihydrofolate(2-) | intracellular | 2.1.1.45 | SGGB_1252 | -
ATP:dTMP phosphotransferase | dTDP + ADP ⇌ dTMP + ATP | intracellular | 2.7.4.12, 2.7.4.9 | SGGB_1741 | -
ATP:thymidine 5'-phosphotransferase | H(+) + dTMP + ADP ⇌ ATP + thymidine | intracellular | 2.7.1.21 | SGGB_1024 | -
UTP:ammonia ligase (ADP-forming) | 2 H(+) + CTP(3-) + ADP + phosphate ⇌ UTP (3-) + NH4(+) + ATP | intracellular | 6.3.4.2 | SGGB_0326 | -
UTP:RNA uridylyltransferase | diphosphate(3-) + A 3'-phosphopolynucleotide ⇌ UTP (3-) + A 3'-phosphopolynucleotide | intracellular | 2.7.7.48, 2.7.7.52, 2.7.7.6 | SGGB_0076 or SGGB_0084 or SGGB_0085 or SGGB_0325 or SGGB_0463 | -
polyribonucleotide:phosphate uridylyltransferase | UDP + A 3'-phosphopolynucleotide ⇌ A 3'-phosphopolynucleotide + phosphate | intracellular | 2.7.7.8 | SGGB_0265 | -
CTP:RNA cytidylyltransferase (DNA-directed) | A 3'-phosphopolynucleotide + CTP(3-) ⇌ diphosphate(3-) + A 3'-phosphopolynucleotide | intracellular | 2.7.7.48, 2.7.7.6 | SGGB_0076 or SGGB_0084 or SGGB_0085 or SGGB_0325 or SGGB_0463 | -
polyribonucleotide:phosphate cytidylyltransferase | CDP + A 3'-phosphopolynucleotide ⇌ A 3'-phosphopolynucleotide + phosphate | intracellular | 2.7.7.8 | SGGB_0265 | -
Deoxycytidine triphosphate:DNA deoxynucleotidyltransferase (DNA-directed) | diphosphate(3-) + DNA ⇌ dCTP(3-) + DNA | intracellular | 2.7.7.7 | SGGB_0002 or SGGB_0251 or SGGB_0643 or SGGB_0747 or SGGB_0977 or SGGB_1740 or SGGB_1952 or SGGB_2092 | -
dCTP:uridine 5'-phosphotransferase | 2 H(+) + dCDP + UMP(2-) ⇌ uridine + dCTP(3-) | intracellular | 2.7.1.48 | SGGB_0733 | -
2'-Deoxyuridine 5'-triphosphate:oxydized-thioredoxin 2'-oxidoreductase | thioredoxin + CTP(3-) ⇌ thioredoxin disulfide + H2O + dCTP(3-) | intracellular | 1.17.4.2 | SGGB_2217 | -
ATP:dCDP phosphotransferase | H(+) + ATP + dCDP ⇌ dCTP(3-) + ADP | intracellular | 2.7.4.6 | SGGB_1432 | -
NADPH:oxidized-thioredoxin oxidoreductase | H(+) + thioredoxin disulfide + NADPH ⇌ thioredoxin + NADP(+) | intracellular | 1.6.4.5, 1.8.1.9 | SGGB_0449 or SGGB_1314 | -
2'-Deoxycytidine diphosphate:oxidized-thioredoxin 2'-oxidoreductase | thioredoxin + CDP ⇌ thioredoxin disulfide + H2O + dCDP | intracellular | 1.17.4.1 | SGGB_0685 or SGGB_0686 | -
ATP:dCMP phosphotransferase | dCDP + ADP ⇌ dCMP(2-) + ATP | intracellular | 2.7.4.14, 2.7.4.25, 2.7.4.- | SGGB_1357 | -
dCDP nucleotidohydrolase | H2O + dCDP ⇌ H(+) + dCMP(2-) + phosphate | intracellular | 3.6.1.12, 3.6.1.15, 3.6.1.19, 3.6.1.6, 3.6.1.9 | SGGB_1357 | -
dATP:uridine 5'-phosphotransferase | H(+) + dADP + UMP(2-) ⇌ dATP + uridine | intracellular | 2.7.1.48 | SGGB_0733 | -
dGTP:uridine 5'-phosphotransferase | 2 H(+) + dGDP + UMP(2-) ⇌ uridine + dGTP(3-) | intracellular | 2.7.1.48 | SGGB_0733 | -
dTTP:uridine 5'-phosphotransferase | 2 H(+) + dTDP + UMP(2-) ⇌ uridine + dTTP(3-) | intracellular | 2.7.1.48 | SGGB_0733 | -
deoxythymidine triphosphate:DNA deoxynucleotidyltransferase (DNA-directed) | diphosphate(3-) + DNA ⇌ dTTP(3-) + DNA | intracellular | 2.7.7.7 | SGGB_0002 or SGGB_0251 or SGGB_0643 or SGGB_0747 or SGGB_0977 or SGGB_1740 or SGGB_1952 or SGGB_2092 | -
ATP:dTDP phosphotransferase | H(+) + dTDP + ATP ⇌ dTTP(3-) + ADP | intracellular | 2.7.4.6 | SGGB_1432 | -
Uridine triphosphate pyrophosphohydrolase | H(+) + diphosphate(3-) + UMP(2-) ⇌ UTP (3-) + H2O | intracellular | 3.1.3.31, 3.1.4.1, 3.6.1.19, 3.6.1.23, 3.6.1.8, 3.6.1.9 | SGGB_1793 | -
ATP:UDP phosphotransferase | H(+) + UDP + ATP ⇌ UTP (3-) + ADP | intracellular | 2.7.4.6 | SGGB_1432 | -
UTP:L-glutamine amido-ligase (ADP-forming) | 2 H(+) + CTP(3-) + ADP + L-glutamate + phosphate ⇌ UTP (3-) + H2O + ATP + L-glutamine zwitterion | intracellular | 6.3.4.2 | SGGB_0326 | -
hydrogen-carbonate:L-glutamine amido-ligase (ADP-forming, carbamate-phosphorylating) | H2O + 2 ATP + L-glutamine zwitterion + bicarbonate ⇌ 2 H(+) + carbamoyl phosphate(2-) + 2 ADP + L-glutamate + phosphate | intracellular | 6.3.5.5 | SGGB_1328 or SGGB_1329 | -
carbamoyl-phosphate:L-aspartate carbamoyltransferase | H(+) + N-carbamoyl-L-aspartate(2-) + phosphate ⇌ carbamoyl phosphate(2-) + L-aspartate(1-) | intracellular | 2.1.3.2 | SGGB_1330 | -
(S)-dihydroorotate:fumarate oxidoreductase | orotate + succinate(2-) ⇌ (S)-dihydroorotate + fumarate(2-) | intracellular | 1.3.98.1 | SGGB_0614 or SGGB_0956 | -
(S)-dihydroorotate amidohydrolase | H2O + (S)-dihydroorotate ⇌ H(+) + N-carbamoyl-L-aspartate(2-) | intracellular | 3.5.2.3 | SGGB_0963 | -
(S)-dihydroorotate:quinone oxidoreductase | orotate + a quinol ⇌ a quinone + (S)-dihydroorotate | intracellular | 1.3.5.2 | SGGB_0614 or SGGB_0956 | -
(S)-dihydroorotate:NAD+ oxidoreductase | H(+) + NADH(2-) + orotate ⇌ (S)-dihydroorotate + NAD(+) | intracellular | 1.3.1.14, 1.3.3.2, 1.3.99.11 | SGGB_0614 or SGGB_0956 | -
ATP:CDP phosphotransferase | H(+) + CDP + ATP ⇌ CTP(3-) + ADP | intracellular | 2.7.4.3, 2.7.4.6 | SGGB_1432 | -
ATP:CMP phosphotransferase | CDP + ADP ⇌ ATP + CMP | intracellular | 2.7.4.14, 2.7.4.25, 2.7.4.3 | SGGB_1357 | -

Genes: SGGB_0685, SGGB_0686, SGGB_1655, SGGB_1357, SGGB_1328, SGGB_1329, SGGB_1330, SGGB_0963, SGGB_0614, SGGB_0956, SGGB_0959, SGGB_0265, SGGB_0076, SGGB_0084, SGGB_0085, SGGB_0325, SGGB_0463, SGGB_1432, SGGB_0326, SGGB_1332, SGGB_1753, SGGB_0733, SGGB_0449, SGGB_1314, SGGB_2217, SGGB_0002, SGGB_0251, SGGB_0643, SGGB_0747, SGGB_0977, SGGB_1740, SGGB_1952, SGGB_2092, SGGB_1884, SGGB_2072, SGGB_1793, SGGB_1741, SGGB_1024, SGGB_0922, SGGB_0925, SGGB_1252, SGGB_0957